Penicillin and cephalosporin biosynthesis in Rhizobium loti (strain MAFF303099)
Subsystem of Path2Models BMID000000141609, a genome-scale metabolic model of Rhizobium loti (strain MAFF303099). It holds 3 reactions and 4 genes.
The model assigns no subsystems; reactions are grouped by the KEGG pathway of their KEGG reaction, so a group may be only a fragment of its pathway. Arrows are two-way because the pipeline did not curate directions.

1. Cephalosporin-C acetylhdrolase, EC 3.1.1.41
   H(+) + deacetylcephalosporin C(1-) + acetate <-> cephalosporin C(1-) + H2O  (intracellular)
   Genes: mlr6993

2. Acyl-CoA:isopenicillin N N-acyltransferase, EC 2.3.1.164
   CoA + L-2-aminoadipate + penicillin <-> isopenicillin N(1-) + H2O + acyl-CoA  (intracellular)
   Genes: mll9373

3. (7R)-7-(4-carboxybutanamido)cephalosporanate amidohydrolase, EC 3.5.1.93
   H2O + (7R)-7-(4-carboxylatobutanamido)cephalosporanate <-> glutarate(2-) + (7R)-7-aminocephalosporanate  (intracellular)
   Genes: MetaCyc_GJ9L_3991_MONOMER or MetaCyc_GJ9L_5550_MONOMER